Aromatic Compound degradation in an organism or community that the file does not name
Subsystem of lane122s000523_bin.1.p (franciscozorrilla/soil_auxo), a genome-scale metabolic model of an organism or community that the file does not name. It holds 7 reactions and 2 genes.
The model file names no subsystems; reactions are grouped by the subsystem or pathway that their identifiers have in BiGG, VMH, KEGG or MetaCyc, so a group may be only a fragment of its pathway.

1. Benzoylsuccinyl-CoA thiolase (BSCT)
   CoA + 4 H+ + O-Succinylbenzoyl-CoA <-> Benzoyl-CoA + Succinyl-CoA  (cytosol)

2. Succinyl:benzoate CoA transferase (SUCBZT1)
   Benzoate + 4 H+ + Succinyl-CoA <-> Benzoyl-CoA + Succinate  (cytosol)

3. Succinyl:4-hydroxybenzoate CoA transferase (SUCBZT2)
   4-Hydroxybenzoate + Succinyl-CoA <-> 4 hydroxybenoyl CoA + Succinate  (cytosol)

4. Benzaldehyde dehydrogenase (BZDH), EC 1.2.1.28, 1.2.1.29
   Benzaldehyde + H2O + NAD+ <-> Benzoate + 2 H+ + NADH  (cytosol)
   Genes: NODE_116_length_1383_cov_106_727412_1

5. Benzoate CoA ligase (BCOALIG), EC 6.2.1.25
   ATP + Benzoate + CoA + 4 H+ -> AMP + Benzoyl-CoA + Diphosphate  (cytosol)
   Genes: NODE_5_length_315243_cov_102_886720_13

6. 4-hydroxybenzaldehyde dehydrogenase (VNDH_2), EC 1.2.1.28, 1.2.1.64
   4-Hydroxybenzaldehyde + H2O + NAD+ <-> 4-Hydroxybenzoate + 2 H+ + NADH  (cytosol)
   Genes: NODE_116_length_1383_cov_106_727412_1

7. 4-hydroxybenzoate--coenzyme A ligase (BCOALIG2), EC 6.2.1.27
   4-Hydroxybenzoate + ATP + CoA -> 4 hydroxybenoyl CoA + AMP + Diphosphate  (cytosol)
   Genes: NODE_5_length_315243_cov_102_886720_13

Genes: NODE_5_length_315243_cov_102_886720_13, NODE_116_length_1383_cov_106_727412_1